AGORA2 Helicobacter pylori Hp P 1b: Purine synthesis
Organism: Helicobacter pylori Hp P 1b
11 reactions and 6 genes.
Reactions are grouped by the subsystem they have in other AGORA2 strains.

reaction | equation | compartment | EC | gene rule | PMID
adenylsuccinate lyase | N6-(1,2-Dicarboxyethyl)-AMP ⇌ AMP + Fumarate | cytoplasm | 4.3.2.2 | AYS57_RS06605 or WP_000893819.1 or AYS57_RS06605 or WP_000893819.1 | -
adenylosuccinate lyase | (S)-2-[5-Amino-1-(5-phospho-D-ribosyl)imidazole-4-carboxamido]succinate ⇌ 5-Amino-1-(5-Phospho-D-ribosyl)imidazole-4-carboxamide + Fumarate | cytoplasm | 4.3.2.2 | WP_000893819.1 or AYS57_RS06605 or WP_000893819.1 or AYS57_RS06605 | -
Phosphoribosylaminoimidazolecarboxamide Formyltransferase | 10-Formyltetrahydrofolate + 5-Amino-1-(5-Phospho-D-ribosyl)imidazole-4-carboxamide ⇌ 5-Formamido-1-(5-phospho-D-ribosyl)imidazole-4-carboxamide + 5,6,7,8-Tetrahydrofolate | cytoplasm | 2.1.2.3 | - | -
IMP Cyclohydrolase | H2O + IMP ⇌ 5-Formamido-1-(5-phospho-D-ribosyl)imidazole-4-carboxamide | cytoplasm | 2.1.2.3, 3.5.4.10 | - | -
Glutamine Phosphoribosyldiphosphate Amidotransferase | L-glutamine + H2O + 5-Phospho-alpha-D-ribose 1-diphosphate → L-glutamate + Diphosphate + 5-Phospho-beta-D-ribosylamine | cytoplasm | 2.4.2.14 | WP_000651783.1 or AYS57_RS07500 | -
phosphoribosylglycinamide synthetase | ATP + Glycine + 5-Phospho-beta-D-ribosylamine → ADP + N1-(5-Phospho-D-ribosyl)glycinamide + H+ + phosphate | cytoplasm | 6.3.4.13 | 992098.3.1497.peg | -
phosphoribosylglycinamide formyltransferase, irreversible | 10-Formyltetrahydrofolate + N1-(5-Phospho-D-ribosyl)glycinamide → N2-Formyl-N1-(5-phospho-D-ribosyl)glycinamide + H+ + 5,6,7,8-Tetrahydrofolate | cytoplasm | 2.1.2.2 | - | -
Phosphoribosylformylglycinamidine Synthase | ATP + N2-Formyl-N1-(5-phospho-D-ribosyl)glycinamide + L-glutamine + H2O → ADP + 2-(Formamido)-N1-(5-phospho-D-ribosyl)acetamidine + L-glutamate + H+ + phosphate | cytoplasm | 6.3.5.3 | - | -
phosphoribosylaminoimidazole synthase | ATP + 2-(Formamido)-N1-(5-phospho-D-ribosyl)acetamidine → ADP + 5-amino-1-(5-phospho-D-ribosyl)imidazole + 2 H+ + phosphate | cytoplasm | 6.3.3.1 | 992098.3.1382_11.peg | -
Phosphoribosylaminoimidazole carboxylase | 5-amino-1-(5-phospho-D-ribosyl)imidazole + ATP + Bicarbonate → 5-amino-1-(5-phospho-D-ribosyl)imidazole-4-carboxylate + ADP + H+ + phosphate | cytoplasm | 4.1.1.21 | - | -
phosphoribosylaminoimidazolesuccinocarboxamide synthase | 5-amino-1-(5-phospho-D-ribosyl)imidazole-4-carboxylate + L-aspartate + ATP → (S)-2-[5-Amino-1-(5-phospho-D-ribosyl)imidazole-4-carboxamido]succinate + ADP + H+ + phosphate | cytoplasm | 6.3.2.6 | - | -

Genes: AYS57_RS06605, WP_000893819.1, WP_000651783.1, AYS57_RS07500, 992098.3.1497.peg, 992098.3.1382_11.peg